A KEGG organism pathway
Organism: Bacillus cereus Q1 (Prokaryotes > Bacteria > Bacilli > Bacillus)
Derived from the reference map by orthology, which does not show that the pathway is active here.

Reactions:
* Formamide => Ammonia. Formamide + H2O <=> Formate + Ammonia (R00524, EC 3.5.1.49). Catalysed by formamidase: BCQ_3727.
* L-Aspartate => L-Asparagine. ATP + L-Aspartate + Ammonia <=> AMP + Diphosphate + L-Asparagine (R00483, EC 6.3.1.1). Catalysed by aspartate--ammonia ligase: asnA (BCQ_1818).
* L-Asparagine => L-Aspartate. L-Asparagine + H2O <=> L-Aspartate + Ammonia (R00485, EC 3.5.1.1). Catalysed by L-asparaginase: ansA (BCQ_1565), aspG (BCQ_2944).
* Glycine <=> L-Serine. 5,10-Methylenetetrahydrofolate + Glycine + H2O <=> Tetrahydrofolate + L-Serine (R00945, EC 2.1.2.1). Catalysed by glycine hydroxymethyltransferase: glyA (BCQ_5156).

The pathway described above: Cyanoamino acid metabolism - Bacillus cereus Q1
KEGG pathway bcq00460
Class: Metabolism > Metabolism of other amino acids
